flavonoid biosynthesis (in equisetum) in Nostoc punctiforme
Subsystem of Nostoc-punctiforme (paromita98/RECONSTRUCTION-OF-GENOME-SCALE-METABOLIC-MODEL), a genome-scale metabolic model of Nostoc punctiforme. It holds 14 reactions.

1. flavonoid,NADPH:oxygen oxidoreductase (3'-hydroxylating), EC 1.14.14.82, 1.14.13.21
   H+ + O2 + NADPH + Naringenin => H2O + NADP + Eriodictyol  (cytosol)
   KEGG R02442; MetaNetX MNXR107508

2. flavanone,2-oxoglutarate:oxygen oxidoreductase (3-hydroxylating), EC 1.14.11.9
   O2 + 2-Oxoglutarate + Eriodictyol => CO2 + Succinate + Taxifolin  (cytosol)
   KEGG R03640; MetaNetX MNXR108319

3. flavanone,2-oxoglutarate:oxygen oxidoreductase (3-hydroxylating), EC 1.14.11.9
   O2 + 2-Oxoglutarate + Naringenin => CO2 + Succinate + Aromadendrin  (cytosol)
   KEGG R02444; MetaNetX MNXR107509

4. flavonoid,NADPH:oxygen oxidoreductase (3'-hydroxylating), EC 1.14.14.82, 1.14.13.21
   H+ + O2 + NADPH + Aromadendrin => H2O + NADP + Taxifolin  (cytosol)
   KEGG R03124; MetaNetX MNXR107964

5. flavanone,2-oxoglutarate:oxygen oxidoreductase (3-hydroxylating), EC 1.14.11.9
   O2 + 2-Oxoglutarate + Dihydrotricetin => CO2 + Succinate + Ampelopsin  (cytosol)
   MetaNetX MNXR109287

6. flavonoid,NADPH:oxygen oxidoreductase (3'-hydroxylating), EC 1.14.14.82, 1.14.13.21
   H+ + O2 + NADPH + Apigenin => H2O + NADP + Luteolin  (cytosol)
   KEGG R06537; MetaNetX MNXR110330

7. flavonoid,NADPH:oxygen oxidoreductase (3'-hydroxylating), EC 1.14.14.82, 1.14.13.21
   O2 + NADPH + Luteolin => H2O + NADP + Quercetin  (cytosol)

8. flavanone,2-oxoglutarate:oxygen oxidoreductase (3-hydroxylating), EC 1.14.11.9
   O2 + 2-Oxoglutarate + Flavanone => CO2 + Succinate + Dihydroflavonol  (cytosol)

9. flavanone,2-oxoglutarate:oxygen oxidoreductase (3-hydroxylating), EC 1.14.11.9
   O2 + 2-Oxoglutarate + Pinocembrin => CO2 + Succinate + Pinobanksin  (cytosol)
   KEGG R07993; MetaNetX MNXR111576

10. flavanone,2-oxoglutarate:oxygen oxidoreductase (3-hydroxylating), EC 1.14.11.9
   O2 + 2-Oxoglutarate + Liquiritigenin => CO2 + Succinate + Garbanzol  (cytosol)
   KEGG R07996; MetaNetX MNXR111579

11. flavonoid,NADPH:oxygen oxidoreductase (3'-hydroxylating), EC 1.14.14.82, 1.14.13.21
   H+ + O2 + NADPH + Garbanzol => H2O + NADP + Fustin  (cytosol)
   KEGG R08032; MetaNetX MNXR111614

12. flavonoid,NADPH:oxygen oxidoreductase (3'-hydroxylating), EC 1.14.14.82, 1.14.13.21
   H+ + O2 + NADPH + Liquiritigenin => H2O + NADP + Butin  (cytosol)
   KEGG R08002; MetaNetX MNXR111585

13. flavanone,2-oxoglutarate:oxygen oxidoreductase (3-hydroxylating), EC 1.14.11.9
   O2 + 2-Oxoglutarate + Butin => CO2 + Succinate + Fustin  (cytosol)
   KEGG R07997; MetaNetX MNXR111580

14. flavanone,2-oxoglutarate:oxygen oxidoreductase (3-hydroxylating), EC 1.14.11.9
   O2 + 2-Oxoglutarate + (2S)-Flavanone => CO2 + Succinate + Dihydroflavonol  (cytosol)